Biosynthesis of secondary metabolites - Colossoma macropomum (tambaqui) (part 3 of 3)
KEGG pathway cmao01110
Organism: Colossoma macropomum (tambaqui) (Eukaryotes > Animals > Fishes > Characiformes)
The steps and any description are KEGG's general ones. This genome's genes are matched to them by orthology.

Further reactions
Glutaryl-CoA <=> Crotonoyl-CoA. Glutaryl-CoA + Electron-transferring flavoprotein <=> Crotonoyl-CoA + Reduced electron-transferring flavoprotein + CO2 (R02488, EC 1.3.8.6). Catalysed by glutaryl-CoA dehydrogenase: gcdhb (118821137).
L-2-Aminoadipate 6-semialdehyde <=> N6-(L-1,3-Dicarboxypropyl)-L-lysine. N6-(L-1,3-Dicarboxypropyl)-L-lysine + NAD+ + H2O <=> L-Glutamate + L-2-Aminoadipate 6-semialdehyde + NADH + H+ (R02313, EC 1.5.1.9). Catalysed by alpha-aminoadipic semialdehyde synthase: aass (118811735).
N6-(L-1,3-Dicarboxypropyl)-L-lysine <=> L-Lysine. N6-(L-1,3-Dicarboxypropyl)-L-lysine + NADP+ + H2O <=> L-Lysine + 2-Oxoglutarate + NADPH + H+ (R00716, EC 1.5.1.8). Catalysed by alpha-aminoadipic semialdehyde synthase: aass.
L-2-Aminoadipate <=> L-2-Aminoadipate 6-semialdehyde. L-2-Aminoadipate 6-semialdehyde + NAD+ + H2O <=> L-2-Aminoadipate + NADH + H+ (R03102, EC 1.2.1.31). Catalysed by aldehyde dehydrogenase family 7 member A1: aldh7a1.
L-2-Aminoadipate <=> L-2-Aminoadipate 6-semialdehyde. L-2-Aminoadipate 6-semialdehyde + NADP+ + H2O <=> L-2-Aminoadipate + NADPH + H+ (R03103, EC 1.2.1.31). Catalysed by aldehyde dehydrogenase family 7 member A1: aldh7a1.
Cephalosporin C <=> (7R)-7-(5-Carboxy-5-oxopentanoyl)aminocephalosporinate. Cephalosporin C + H2O + Oxygen <=> (7R)-7-(5-Carboxy-5-oxopentanoyl)aminocephalosporinate + Ammonia + Hydrogen peroxide (R07400, EC 1.4.3.3). Catalysed by D-amino-acid oxidase: 118826894.
S-Adenosyl-L-methionine <=> S-Adenosylmethioninamine. S-Adenosyl-L-methionine + H+ <=> S-Adenosylmethioninamine + CO2 (R00178, EC 4.1.1.50). Catalysed by S-adenosylmethionine decarboxylase: amd1 (118815312).
L-Arginine <=> Urea + L-Ornithine. L-Arginine + H2O <=> L-Ornithine + Urea (R00551, EC 3.5.3.1). Catalysed by arginase: arg1 (118809660), arg2 (118811006).
L-Arginine <=> L-Citrulline. 2 L-Arginine + 4 Oxygen + 3 NADPH + 3 H+ <=> 2 Nitric oxide + 2 L-Citrulline + 3 NADP+ + 4 H2O (R00557, EC 1.14.13.39). Catalysed by nitric-oxide synthase, brain: nos1 (118827487); nitric-oxide synthase, inducible: 118804005, 118804014.
Propanoyl-CoA <=> (S)-Methylmalonyl-CoA. ATP + Propanoyl-CoA + HCO3- <=> ADP + Orthophosphate + (S)-Methylmalonyl-CoA (R01859, EC 6.4.1.3). Catalysed by propionyl-CoA carboxylase alpha subunit: pcca (118804346); propionyl-CoA carboxylase beta subunit: pccb (118804794).
Isocitrate <=> 2-Oxoglutarate. Isocitrate + NAD+ <=> 2-Oxoglutarate + CO2 + NADH + H+ (R00709, EC 1.1.1.41). Catalysed by isocitrate dehydrogenase (NAD+): idh3a (118811678), idh3b (118819814), 118822398, idh3g (118822718).
Isocitrate <=> Oxalosuccinate. Isocitrate + NADP+ <=> Oxalosuccinate + NADPH + H+ (R01899, EC 1.1.1.42). Catalysed by isocitrate dehydrogenase: idh2 (118801352), idh1 (118808869).
Oxalosuccinate <=> 2-Oxoglutarate. Oxalosuccinate <=> 2-Oxoglutarate + CO2 (R00268, EC 1.1.1.42). Catalysed by isocitrate dehydrogenase: idh2, idh1.
(S)-Malate <=> Fumarate. (S)-Malate <=> Fumarate + H2O (R01082, EC 4.2.1.2). Catalysed by fumarate hydratase, class II: fh (118809059).
D-Glucose 1-phosphate <=> alpha-D-Glucose 6-phosphate (R00959, EC 5.4.2.2). Catalysed by phosphoglucomutase: pgm1 (118807973), 118826497; phosphoglucomutase / phosphopentomutase: pgm2 (118817067).
alpha-D-Glucose 6-phosphate <=> beta-D-Glucose 6-phosphate (R02739, EC 5.3.1.9). Catalysed by glucose-6-phosphate isomerase: gpia (118811628), gpib (118817912).
beta-D-Glucose 6-phosphate <=> D-Glucono-1,5-lactone 6-phosphate. beta-D-Glucose 6-phosphate + NADP+ <=> D-Glucono-1,5-lactone 6-phosphate + NADPH + H+ (R02736, EC 1.1.1.363, 1.1.1.49). Catalysed by glucose-6-phosphate 1-dehydrogenase: g6pd (118821964), 118822517; hexose-6-phosphate dehydrogenase: h6pd (118808467).
D-Glucono-1,5-lactone 6-phosphate <=> 6-Phospho-D-gluconate. D-Glucono-1,5-lactone 6-phosphate + H2O <=> 6-Phospho-D-gluconate (R02035, EC 3.1.1.31). Catalysed by 6-phosphogluconolactonase: pgls (118806118); hexose-6-phosphate dehydrogenase: h6pd.
6-Phospho-D-gluconate <=> D-Ribulose 5-phosphate. 6-Phospho-D-gluconate + NADP+ <=> D-Ribulose 5-phosphate + CO2 + NADPH + H+ (R01528, EC 1.1.1.44). Catalysed by 6-phosphogluconate dehydrogenase: pgd (118822287).
6-Phospho-D-gluconate <=> D-Ribulose 5-phosphate. 6-Phospho-D-gluconate + NAD+ <=> D-Ribulose 5-phosphate + CO2 + NADH + H+ (R10221, EC 1.1.1.343). Catalysed by 6-phosphogluconate dehydrogenase: pgd.
beta-D-Glucose 6-phosphate <=> D-Glucono-1,5-lactone 6-phosphate. beta-D-Glucose 6-phosphate + NAD+ <=> D-Glucono-1,5-lactone 6-phosphate + NADH + H+ (R10907, EC 1.1.1.363). Catalysed by glucose-6-phosphate 1-dehydrogenase: g6pd, 118822517.
alpha-D-Glucose 6-phosphate <=> beta-D-Fructose 6-phosphate (R02740, EC 5.3.1.9). Catalysed by glucose-6-phosphate isomerase: gpia, gpib.
alpha-D-Glucose 6-phosphate <=> D-Fructose 6-phosphate (R13199, EC 5.3.1.9). Catalysed by glucose-6-phosphate isomerase: gpia, gpib.
D-Glucose 1-phosphate <=> D-Glucose 6-phosphate (R08639, EC 5.4.2.2). Catalysed by phosphoglucomutase: pgm1, 118826497.
D-Glucose 6-phosphate <=> D-Glucose. ATP + D-Glucose <=> ADP + D-Glucose 6-phosphate (R00299, EC 2.7.1.1, 2.7.1.2). Catalysed by hexokinase: hk1 (118810584), hkdc1 (118810585), hk2 (118826948); glucokinase: gck (118813216).
D-Glucose 6-phosphate <=> D-Glucose. D-Glucose 6-phosphate + H2O <=> D-Glucose + Orthophosphate (R00303, EC 3.1.3.9). Catalysed by glucose-6-phosphatase: g6pca.2 (118809162), g6pca.1 (118809163), g6pc3 (118809805), g6pcb (118821809).
D-Glucose 6-phosphate <=> D-Fructose 6-phosphate (R00771, EC 5.3.1.9). Catalysed by glucose-6-phosphate isomerase: gpia, gpib.
D-Glucose 6-phosphate <=> 1D-myo-Inositol 3-phosphate (R07324, EC 5.5.1.4). Catalysed by myo-inositol-1-phosphate synthase: 118797364.
1D-myo-Inositol 3-phosphate <=> myo-Inositol. 1D-myo-Inositol 3-phosphate + H2O <=> myo-Inositol + Orthophosphate (R01187, EC 3.1.3.25). Catalysed by myo-inositol-1(or 4)-monophosphatase: impa1 (118796822), 118799054, impa2 (118816371).
Starch <=> D-Glucose 1-phosphate. Starch + Orthophosphate <=> Amylose + D-Glucose 1-phosphate (R02111, EC 2.4.1.1). Catalysed by glycogen phosphorylase: pygl (118810664), pygma (118819737), pygb (118824211), pygmb (118825723); glycogen debranching enzyme: agla (118804701), 118822010.
Starch <=> Maltose + Dextrin. Starch <=> Dextrin + Maltose (R02112, EC 3.2.1.1). Catalysed by alpha-amylase: 118796915, 118797348, 118797352, zgc:66313 (118824158).
Maltodextrin <=> Maltose. Maltodextrin + H2O <=> Maltose (R11262, EC 3.2.1.1). Catalysed by alpha-amylase: 118796915, 118797348, 118797352, zgc:66313.
alpha,alpha-Trehalose <=> D-Glucose. alpha,alpha-Trehalose + H2O <=> 2 D-Glucose (R00010, EC 3.2.1.28). Catalysed by alpha,alpha-trehalase: treh (118801342).
Succinate <=> Succinyl-CoA. GTP + Succinate + CoA <=> GDP + Orthophosphate + Succinyl-CoA (R00432, EC 6.2.1.4). Catalysed by succinyl-CoA synthetase alpha subunit: suclg1 (118816626); succinyl-CoA synthetase beta subunit: suclg2 (118799387), sucla2 (118807830).
Succinate <=> Succinyl-CoA. ITP + Succinate + CoA <=> IDP + Orthophosphate + Succinyl-CoA (R00727, EC 6.2.1.4). Catalysed by succinyl-CoA synthetase alpha subunit: suclg1; succinyl-CoA synthetase beta subunit: suclg2, sucla2.
Succinate <=> Fumarate. Quinone + Succinate <=> Hydroquinone + Fumarate (R02164, EC 1.3.5.1). Catalysed by succinate dehydrogenase (ubiquinone) flavoprotein subunit: sdha (118805907); succinate dehydrogenase (ubiquinone) iron-sulfur subunit: sdhb (118799269); succinate dehydrogenase (ubiquinone) cytochrome b560 subunit: sdhc (118803122); succinate dehydrogenase (ubiquinone) membrane anchor subunit: sdhdb (118800466).
L-Threonine <=> Glycine. L-Threonine <=> Glycine + Acetaldehyde (R00751, EC 4.1.2.48). Catalysed by threonine aldolase: tha1 (118809372).
L-Threonine <=> 2-Oxobutanoate. L-Threonine <=> 2-Oxobutanoate + Ammonia (R00996, EC 4.3.1.19). Catalysed by threonine dehydratase: 118810651; L-serine/L-threonine ammonia-lyase: sdsl, 118827027.
Fe-coproporphyrin III <=> Coproporphyrin III. Fe-coproporphyrin III + 2 H+ <=> Coproporphyrin III + Fe2+ (R11329, EC 4.99.1.9). Catalysed by protoporphyrin/coproporphyrin ferrochelatase: fech.
Aminofructose 6-phosphate <=> Iminoerythrose 4-phosphate. Aminofructose 6-phosphate + D-Ribose 5-phosphate <=> Iminoerythrose 4-phosphate + Sedoheptulose 7-phosphate (R06590, EC 2.2.1.1). Catalysed by transketolase: tkta, 118813387, tktb.
Cadaverine <=> 5-Aminopentanal. Cadaverine + H2O + Oxygen <=> 5-Aminopentanal + Ammonia + Hydrogen peroxide (R06740, EC 1.4.3.21). Catalysed by primary-amine oxidase: aoc2.
AMP <=> ADP. ADP + H2O <=> AMP + Orthophosphate (R00122, EC 3.6.1.5). Catalysed by apyrase: entpd8, entpd1, entpd3.
AMP <=> ADP. ATP + AMP <=> 2 ADP (R00127, EC 2.7.4.3). Catalysed by adenylate kinase: ak2 (118805534), ak4 (118807980), ak1 (118814842), ak7b (118823667), ak5 (118825618), ak8 (118827017), ak5l (118827742); adenylate kinase: ak6 (118827221); adenylate/nucleoside-diphosphate kinase: ak9.
AMP <=> IMP. AMP + H2O <=> IMP + Ammonia (R00181, EC 3.5.4.6). Catalysed by AMP deaminase: 118799425, ampd2b (118813775), ampd1 (118813821), ampd3b (118817739), ampd3a (118819168).
IMP <=> 1-(5'-Phosphoribosyl)-5-formamido-4-imidazolecarboxamide. IMP + H2O <=> 1-(5'-Phosphoribosyl)-5-formamido-4-imidazolecarboxamide (R01127, EC 3.5.4.10). Catalysed by phosphoribosylaminoimidazolecarboxamide formyltransferase / IMP cyclohydrolase: atic (118803554).
IMP <=> Xanthosine 5'-phosphate. IMP + NAD+ + H2O <=> Xanthosine 5'-phosphate + NADH + H+ (R01130, EC 1.1.1.205). Catalysed by IMP dehydrogenase: impdh1b (118812084), impdh2 (118813656), impdh1a (118818362).
Xanthosine 5'-phosphate <=> Xanthine. Xanthosine 5'-phosphate + Diphosphate <=> Xanthine + 5-Phospho-alpha-D-ribose 1-diphosphate (R02142, EC 2.4.2.8). Catalysed by hypoxanthine phosphoribosyltransferase: hprt1 (118807204), hprt1l (118811318).
Xanthosine 5'-phosphate <=> Xanthosine. Xanthosine 5'-phosphate + H2O <=> Xanthosine + Orthophosphate (R02719, EC 3.1.3.5). Catalysed by 5'-nucleotidase: nt5c2b (118801962), nt5c1aa (118805485), 118809773, 118810470, 118811574, nt5c1bb (118815956), nt5c1ab (118823158), nt5c2l1 (118824444); 5'-nucleotidase: nt5e (118815933).
Xanthosine <=> Xanthine. Xanthosine + Orthophosphate <=> Xanthine + alpha-D-Ribose 1-phosphate (R02297, EC 2.4.2.1). Catalysed by purine-nucleoside phosphorylase: pnp5b (118796707), pnp4a (118799937), pnp4b (118800370), pnp5a (118801739), pnp6 (118818186).
AMP <=> ADP. Nucleoside triphosphate + AMP <=> NDP + ADP (R00333, EC 2.7.4.10). Catalysed by nucleoside-triphosphate--adenylate kinase: ak3 (118825247).
L-Asparagine <=> L-Aspartate. L-Asparagine + H2O <=> L-Aspartate + Ammonia (R00485, EC 3.5.1.1). Catalysed by L-asparaginase / beta-aspartyl-peptidase: asrgl1 (118810485), si:dkey-103j14.5 (118810577).
Sulfate <=> Adenylyl sulfate. ATP + Sulfate <=> Diphosphate + Adenylyl sulfate (R00529, EC 2.7.7.4). Catalysed by 3'-phosphoadenosine 5'-phosphosulfate synthase: papss2b (118809577), papss1 (118810867), papss2a (118824127).
L-Asparagine <=> L-Aspartate. ATP + L-Aspartate + L-Glutamine + H2O <=> AMP + Diphosphate + L-Asparagine + L-Glutamate (R00578, EC 6.3.5.4). Catalysed by asparagine synthase (glutamine-hydrolysing): 118805181, 118805257, 118805286.
N-Acetylornithine <=> L-Ornithine. N-Acetylornithine + H2O <=> Acetate + L-Ornithine (R00669, EC 3.5.1.14). Catalysed by aminoacylase: 118799443.
(S)-Lactate <=> Pyruvate. (S)-Lactate + NAD+ <=> Pyruvate + NADH + H+ (R00703, EC 1.1.1.27). Catalysed by L-lactate dehydrogenase: ldha (118811528), ldhbb (118811611), ldhba (118812621).
Ethanol <=> Acetaldehyde. Ethanol + NADP+ <=> Acetaldehyde + NADPH + H+ (R00746, EC 1.1.1.2). Catalysed by alcohol dehydrogenase (NADP+): akr1a1b (118808165), akr1a1a (118827619).
Ethanol <=> Acetaldehyde. Ethanol + NAD+ <=> Acetaldehyde + NADH + H+ (R00754, EC 1.1.1.1). Catalysed by S-(hydroxymethyl)glutathione dehydrogenase / alcohol dehydrogenase: adh5 (118807277), 118807289, 118807291, 118810276.
5-Phosphoribosylamine <=> 5-Phospho-alpha-D-ribose 1-diphosphate. 5-Phosphoribosylamine + Diphosphate + L-Glutamate <=> L-Glutamine + 5-Phospho-alpha-D-ribose 1-diphosphate + H2O (R01072, EC 2.4.2.14). Catalysed by amidophosphoribosyltransferase: ppat (118815402).
L-Leucine <=> 4-Methyl-2-oxopentanoate. L-Leucine + 2-Oxoglutarate <=> 4-Methyl-2-oxopentanoate + L-Glutamate (R01090, EC 2.6.1.42). Catalysed by branched-chain amino acid aminotransferase: bcat1, bcat2.
Butanoyl-CoA <=> Crotonoyl-CoA. Butanoyl-CoA + FAD <=> FADH2 + Crotonoyl-CoA (R01175, EC 1.3.3.6, 1.3.8.1, 1.3.8.7). Catalysed by acyl-CoA oxidase: acox1, acox3; butyryl-CoA dehydrogenase: acads (118824513); acyl-CoA dehydrogenase: acadm (118804766); short-chain 2-methylacyl-CoA dehydrogenase: 118808980, 118809021.
alpha-D-Glucose <=> beta-D-Glucose (R01602, EC 5.1.3.3). Catalysed by aldose 1-epimerase: galm (118810383).
beta-D-Glucose <=> beta-D-Glucose 6-phosphate. ATP + beta-D-Glucose <=> ADP + beta-D-Glucose 6-phosphate (R01600, EC 2.7.1.1, 2.7.1.2). Catalysed by hexokinase: hk1, hkdc1, hk2; glucokinase: gck.
beta-D-Glucose <=> beta-D-Glucose 6-phosphate. beta-D-Glucose + ADP <=> beta-D-Glucose 6-phosphate + AMP (R09086, EC 2.7.1.147). Catalysed by ADP-dependent glucokinase: adpgk (118811869), adpgk2 (118823825).
alpha-D-Glucose <=> alpha-D-Glucose 6-phosphate. ATP + alpha-D-Glucose <=> ADP + alpha-D-Glucose 6-phosphate (R01786, EC 2.7.1.1, 2.7.1.2). Catalysed by hexokinase: hk1, hkdc1, hk2; glucokinase: gck.
(S)-3-Hydroxybutanoyl-CoA <=> Acetoacetyl-CoA. (S)-3-Hydroxybutanoyl-CoA + NAD+ <=> Acetoacetyl-CoA + NADH + H+ (R01975, EC 1.1.1.35). Catalysed by 3-hydroxyacyl-CoA dehydrogenase: hadh (118810858); enoyl-CoA hydratase / 3-hydroxyacyl-CoA dehydrogenase / 3,2-trans-enoyl-CoA isomerase: ehhadh (118811897).
2-Hexaprenyl-3-methyl-5-hydroxy-6-methoxy-1,4-benzoquinone <=> Ubiquinone-6. 2-Hexaprenyl-3-methyl-5-hydroxy-6-methoxy-1,4-benzoquinone + S-Adenosyl-L-methionine <=> Ubiquinone-6 + S-Adenosyl-L-homocysteine (R02175, EC 2.1.1.64). Catalysed by polyprenyldihydroxybenzoate methyltransferase / 3-demethylubiquinol 3-O-methyltransferase: coq3.
Bilirubin <=> Bilirubin beta-diglucuronide. 2 UDP-glucuronate + Bilirubin <=> 2 UDP + Bilirubin beta-diglucuronide (R02389, EC 2.4.1.17). Catalysed by glucuronosyltransferase: 118798106, 118798107, 118803802, ugt5a1 (118811754), 118811755, 118811965, 118811997, 118812002, 118812011, 118812015, 118812023, ugt5e1 (118813981), 118814809, 118822476, 118824546, 118824547, 118824549, 118824550, ugt5g2 (118825008), 118825355, 118825356, 118826409, 118826969.
Bilirubin beta-diglucuronide <=> D-Urobilinogen. Bilirubin beta-diglucuronide + 2 H2O + 3 Reduced acceptor <=> D-Urobilinogen + 2 D-Glucuronate + 3 Acceptor (R04979, EC 3.2.1.31). Catalysed by beta-glucuronidase: gusb (118814752).
Bilirubin <=> Biliverdin. Bilirubin + NAD+ <=> Biliverdin + NADH + H+ (R02391, EC 1.3.1.24). Catalysed by biliverdin reductase: blvra (118825906); biliverdin reductase / flavin reductase: blvrb (118818247).
Bilirubin <=> Biliverdin. Bilirubin + NADP+ <=> Biliverdin + NADPH + H+ (R02393, EC 1.3.1.24). Catalysed by biliverdin reductase: blvra; biliverdin reductase / flavin reductase: blvrb.
Prunasin <=> Mandelonitrile. Prunasin + H2O <=> Mandelonitrile + D-Glucose (R02558, EC 3.2.1.21). Catalysed by beta-glucosidase: gba3.
Long-chain acyl-CoA <=> Long-chain fatty acid. Long-chain acyl-CoA + H2O <=> Long-chain fatty acid + CoA (R09450, EC 3.1.2.2). Catalysed by acyl-coenzyme A thioesterase 1/2/4: acot19 (118811718), 118815697, 118815698; acyl-coenzyme A thioesterase THEM4: them4 (118817925); acyl-coenzyme A thioesterase 7: acot7 (118813585).
Long-chain acyl-CoA <=> Long-chain alcohol. Long-chain acyl-CoA + 2 NADPH + 2 H+ <=> Long-chain alcohol + 2 NADP+ + CoA (R10104, EC 1.2.1.84). Catalysed by alcohol-forming fatty acyl-CoA reductase: far1 (118806633), si:dkey-97m3.1 (118812191).
Prunasin <=> Amygdalin. Prunasin + D-Glucose <=> Amygdalin + H2O (R02985, EC 3.2.1.21). Catalysed by beta-glucosidase: gba3.
(S)-3-Hydroxybutanoyl-CoA <=> Crotonoyl-CoA. (S)-3-Hydroxybutanoyl-CoA <=> Crotonoyl-CoA + H2O (R03026, EC 4.2.1.17). Catalysed by enoyl-CoA hydratase: echs1 (118810700); enoyl-CoA hydratase / 3-hydroxyacyl-CoA dehydrogenase / 3,2-trans-enoyl-CoA isomerase: ehhadh; enoyl-CoA hydratase / long-chain 3-hydroxyacyl-CoA dehydrogenase: hadhaa (118815199), hadhab (118824197).
(S)-2-Methylbutanoyl-CoA <=> 2-Methylbut-2-enoyl-CoA. (S)-2-Methylbutanoyl-CoA + Acceptor <=> 2-Methylbut-2-enoyl-CoA + Reduced acceptor (R03172, EC 1.3.8.1, 1.3.8.5, 1.3.8.7). Catalysed by butyryl-CoA dehydrogenase: acads; acyl-CoA dehydrogenase: acadm; short-chain 2-methylacyl-CoA dehydrogenase: 118808980, 118809021.
Links (S)-2-Methylbutanoyl-CoA and CoA. (S)-2-Methylbutanoyl-CoA + Enzyme N6-(dihydrolipoyl)lysine <=> CoA + [Dihydrolipoyllysine-residue (2-methylpropanoyl)transferase] S-(2-methylbutanoyl)dihydrolipoyllysine (R03174, EC 2.3.1.168). Catalysed by 2-oxoisovalerate dehydrogenase E2 component (dihydrolipoyl transacylase): dbt (118819355), 118825917.
Lathosterol <=> 5alpha-Cholest-8-en-3beta-ol (R03353, EC 5.3.3.5). Catalysed by cholestenol Delta-isomerase: 118822806.
Calcidiol <=> Vitamin D3. Calcidiol + [Oxidized NADPH---hemoprotein reductase] + H2O <=> Vitamin D3 + [Reduced NADPH---hemoprotein reductase] + Oxygen (R03611, EC 1.14.14.24). Catalysed by vitamin D 25-hydroxylase: cyp2r1 (118818967).
5-Phosphoribosylamine <=> 5'-Phosphoribosylglycinamide. ATP + 5-Phosphoribosylamine + Glycine <=> ADP + Orthophosphate + 5'-Phosphoribosylglycinamide (R04144, EC 6.3.4.13). Catalysed by phosphoribosylamine--glycine ligase / phosphoribosylglycinamide formyltransferase / phosphoribosylformylglycinamidine cyclo-ligase: gart (118798247).
5'-Phosphoribosylglycinamide <=> 5'-Phosphoribosyl-N-formylglycinamide. 10-Formyltetrahydrofolate + 5'-Phosphoribosylglycinamide <=> Tetrahydrofolate + 5'-Phosphoribosyl-N-formylglycinamide (R04325, EC 2.1.2.2). Catalysed by phosphoribosylamine--glycine ligase / phosphoribosylglycinamide formyltransferase / phosphoribosylformylglycinamidine cyclo-ligase: gart.
5'-Phosphoribosyl-N-formylglycinamide <=> 2-(Formamido)-N1-(5'-phosphoribosyl)acetamidine. ATP + 5'-Phosphoribosyl-N-formylglycinamide + L-Glutamine + H2O <=> ADP + Orthophosphate + 2-(Formamido)-N1-(5'-phosphoribosyl)acetamidine + L-Glutamate (R04463, EC 6.3.5.3). Catalysed by phosphoribosylformylglycinamidine synthase: pfas (118815419).
2-(Formamido)-N1-(5'-phosphoribosyl)acetamidine <=> Aminoimidazole ribotide. ATP + 2-(Formamido)-N1-(5'-phosphoribosyl)acetamidine <=> ADP + Orthophosphate + Aminoimidazole ribotide (R04208, EC 6.3.3.1). Catalysed by phosphoribosylamine--glycine ligase / phosphoribosylglycinamide formyltransferase / phosphoribosylformylglycinamidine cyclo-ligase: gart.
1-(5-Phospho-D-ribosyl)-5-amino-4-imidazolecarboxylate <=> Aminoimidazole ribotide. 1-(5-Phospho-D-ribosyl)-5-amino-4-imidazolecarboxylate <=> Aminoimidazole ribotide + CO2 (R04209, EC 4.1.1.21). Catalysed by phosphoribosylaminoimidazole carboxylase / phosphoribosylaminoimidazole-succinocarboxamide synthase: paics (118815403).
1-(5-Phospho-D-ribosyl)-5-amino-4-imidazolecarboxylate <=> 1-(5'-Phosphoribosyl)-5-amino-4-(N-succinocarboxamide)-imidazole. ATP + 1-(5-Phospho-D-ribosyl)-5-amino-4-imidazolecarboxylate + L-Aspartate <=> ADP + Orthophosphate + 1-(5'-Phosphoribosyl)-5-amino-4-(N-succinocarboxamide)-imidazole (R04591, EC 6.3.2.6). Catalysed by phosphoribosylaminoimidazole carboxylase / phosphoribosylaminoimidazole-succinocarboxamide synthase: paics.
1-(5'-Phosphoribosyl)-5-amino-4-(N-succinocarboxamide)-imidazole <=> 1-(5'-Phosphoribosyl)-5-amino-4-imidazolecarboxamide. 1-(5'-Phosphoribosyl)-5-amino-4-(N-succinocarboxamide)-imidazole <=> Fumarate + 1-(5'-Phosphoribosyl)-5-amino-4-imidazolecarboxamide (R04559, EC 4.3.2.2). Catalysed by adenylosuccinate lyase: adsl (118821747).
1-(5'-Phosphoribosyl)-5-amino-4-imidazolecarboxamide <=> 1-(5'-Phosphoribosyl)-5-formamido-4-imidazolecarboxamide. 10-Formyltetrahydrofolate + 1-(5'-Phosphoribosyl)-5-amino-4-imidazolecarboxamide <=> Tetrahydrofolate + 1-(5'-Phosphoribosyl)-5-formamido-4-imidazolecarboxamide (R04560, EC 2.1.2.3). Catalysed by phosphoribosylaminoimidazolecarboxamide formyltransferase / IMP cyclohydrolase: atic.
(2S,3S)-3-Hydroxy-2-methylbutanoyl-CoA <=> 2-Methylacetoacetyl-CoA. (2S,3S)-3-Hydroxy-2-methylbutanoyl-CoA + NAD+ <=> 2-Methylacetoacetyl-CoA + NADH + H+ (R04203, EC 1.1.1.178, 1.1.1.35). Catalysed by 3-hydroxyacyl-CoA dehydrogenase: hadh; enoyl-CoA hydratase / 3-hydroxyacyl-CoA dehydrogenase / 3,2-trans-enoyl-CoA isomerase: ehhadh; 3-hydroxyacyl-CoA dehydrogenase / 3-hydroxy-2-methylbutyryl-CoA dehydrogenase: hsd17b10 (118822580).
(2S,3S)-3-Hydroxy-2-methylbutanoyl-CoA <=> 2-Methylbut-2-enoyl-CoA. (2S,3S)-3-Hydroxy-2-methylbutanoyl-CoA <=> 2-Methylbut-2-enoyl-CoA + H2O (R04204, EC 4.2.1.17). Catalysed by enoyl-CoA hydratase: echs1; enoyl-CoA hydratase / 3-hydroxyacyl-CoA dehydrogenase / 3,2-trans-enoyl-CoA isomerase: ehhadh; enoyl-CoA hydratase / long-chain 3-hydroxyacyl-CoA dehydrogenase: hadhaa, hadhab.
Lathosterol <=> 7-Dehydrocholesterol. Lathosterol + 2 Ferrocytochrome b5 + Oxygen + 2 H+ <=> 7-Dehydrocholesterol + 2 Ferricytochrome b5 + 2 H2O (R07215, EC 1.14.19.20). Catalysed by Delta7-sterol 5-desaturase: sc5d.
1,7-Dimethylxanthine <=> 5-Acetylamino-6-formylamino-3-methyluracil (R07940, EC 2.3.1.5). Catalysed by arylamine N-acetyltransferase: 118817416, 118817417, 118817670.
1,7-Dimethylxanthine <=> 1,7-Dimethyluric acid. 1,7-Dimethylxanthine + Oxygen + H2O <=> 1,7-Dimethyluric acid + Hydrogen peroxide (R07977, EC 1.17.3.2). Catalysed by xanthine dehydrogenase/oxidase: xdh (118803169).
alpha-D-Glucose <=> alpha-D-Glucose 6-phosphate. alpha-D-Glucose + ADP <=> alpha-D-Glucose 6-phosphate + AMP (R09085, EC 2.7.1.147). Catalysed by ADP-dependent glucokinase: adpgk, adpgk2.
Very-long-chain (3R)-3-hydroxyacyl-CoA <=> Very-long-chain 3-oxoacyl-CoA. Very-long-chain (3R)-3-hydroxyacyl-CoA + NADP+ <=> Very-long-chain 3-oxoacyl-CoA + NADPH + H+ (R10826, EC 1.1.1.330). Catalysed by 17beta-estradiol 17-dehydrogenase / very-long-chain 3-oxoacyl-CoA reductase: hsd20b2 (118803836), hsd17b12a (118811761), hsd17b12b (118817549).
Very-long-chain (3R)-3-hydroxyacyl-CoA <=> Very-long-chain trans-2,3-dehydroacyl-CoA. Very-long-chain (3R)-3-hydroxyacyl-CoA <=> Very-long-chain trans-2,3-dehydroacyl-CoA + H2O (R10827, EC 4.2.1.134). Catalysed by very-long-chain (3R)-3-hydroxyacyl-CoA dehydratase: hacd3 (118817779), 118819334, hacd2 (118823219), hacd4 (118825488), hacd1 (118825560).
Very-long-chain trans-2,3-dehydroacyl-CoA <=> Very-long-chain acyl-CoA. Very-long-chain acyl-CoA + NADP+ <=> Very-long-chain trans-2,3-dehydroacyl-CoA + NADPH + H+ (R10828, EC 1.3.1.93). Catalysed by very-long-chain enoyl-CoA reductase: 118797394, 118797812, tecra (118806093), 118815441.
UDP-glucose <=> D-Glucose 1-phosphate. UDP-glucose + H2O <=> UMP + D-Glucose 1-phosphate (R00287, EC 3.6.1.9). Catalysed by ectonucleotide pyrophosphatase/phosphodiesterase family member 1/3: enpp1 (118800939), 118812122.
UDP-glucose <=> D-Glucose 1-phosphate. UTP + D-Glucose 1-phosphate <=> Diphosphate + UDP-glucose (R00289, EC 2.7.7.9). Catalysed by UTP--glucose-1-phosphate uridylyltransferase: ugp2a (118798010), ugp2b (118823260).
UDP-glucose <=> Amylose. UDP-glucose + Amylose <=> UDP + Amylose (R00292, EC 2.4.1.11). Catalysed by glycogen synthase: gys2 (118812622), gys1 (118821267); glycogenin: gyg2 (118803058), gyg1a (118804789), gyg1b (118815859).
D-Fructose <=> D-Fructose 6-phosphate. ATP + D-Fructose <=> ADP + D-Fructose 6-phosphate (R00760, EC 2.7.1.1). Catalysed by hexokinase: hk1, hkdc1, hk2.
Sucrose <=> D-Fructose. Sucrose + H2O <=> D-Fructose + D-Glucose (R00801, EC 3.2.1.20). Catalysed by maltase-glucoamylase: si (118817958); lysosomal alpha-glucosidase: si:ch73-12o23.1 (118797916), gaa (118821616); neutral alpha-glucosidase C: ganc (118823690).
(S)-3-Methyl-2-oxopentanoic acid + Enzyme N6-(lipoyl)lysine <=> [Dihydrolipoyllysine-residue (2-methylpropanoyl)transferase] S-(2-methylbutanoyl)dihydrolipoyllysine + CO2 (R04225, EC 1.2.4.4). Catalysed by 2-oxoisovalerate dehydrogenase E1 component subunit alpha: bckdha (118818076); 2-oxoisovalerate dehydrogenase E1 component subunit beta: bckdhb (118820051).
Episterol + 2 Ferrocytochrome b5 + Oxygen + 2 H+ <=> 5,7,24(28)-Ergostatrienol + 2 Ferricytochrome b5 + 2 H2O (R07505). Catalysed by Delta7-sterol 5-desaturase: sc5d.
Enzyme N6-(dihydrolipoyl)lysine + NAD+ <=> Enzyme N6-(lipoyl)lysine + NADH + H+ (R07618, EC 1.8.1.4). Catalysed by dihydrolipoyl dehydrogenase: dldh.

Other genes on the map
pdhx (118811593): dihydrolipoamide dehydrogenase-binding protein of pyruvate dehydrogenase complex [K13997]
bpnt2 (118797129): Golgi-resident PAP phosphatase [K15759; EC 3.1.3.7]

Modules complete in this genome
C10-C20 isoprenoid biosynthesis, non-plant eukaryotes (M00367)
C5 isoprenoid biosynthesis, mevalonate pathway (M00095)
Heme biosynthesis, animals and fungi, glycine => heme (M00868)
